One subsystem of AGORA2 Enterococcus faecalis SF6375, a genome-scale metabolic model of Enterococcus faecalis SF6375, version 2.01: 16 reactions and 8 genes.

reaction | equation | compartment | EC | gene rule | PMID
(S)-2-methylbutanoyl-CoA:enzyme N6-(dihydrolipoyl)lysine S-(2-methylbutanoyl)transferase | 2-methylbutanoyl-CoA(4-) + dihydrolipoamide <-> S-(2-Methylbutanoyl)-dihydrolipoamide + CoA | cytosol | 2.3.1.168 | WM1_RS11310 | -
3-methylbutanoyl-CoA:enzyme N6-(dihydrolipoyl)lysine | dihydrolipoamide + Isovaleryl-CoA <-> S-(2-Methylbutanoyl)-dihydrolipoamide + CoA | cytosol | 2.3.1.168 | WM1_RS11310 | -
LPAMMBT2 | 2-Methyl-1-hydroxybutyl-TPP + lipoamide <-> S-(2-Methylbutanoyl)-dihydrolipoamide + Thiamine diphosphate | cytosol | 1.2.4.4 | WM1_RS11315 and WM1_RS11320 | -
Branched-chain alpha-keto acid dehydrogenase, E1 component, beta subunit (EC 1.2.4.4) | 3-methyl-2-oxobutanoate + H+ + Thiamine diphosphate -> 2-Methyl-1-hydroxypropyl-TPP + CO2 | cytosol | 1.2.4.4 | WM1_RS11315 and WM1_RS11320 | -
LPAMMPT | 2-Methyl-1-hydroxypropyl-TPP + lipoamide <-> S-(2-Methylpropanoyl)-dihydrolipoamide + Thiamine diphosphate | cytosol | 1.2.4.4 | WM1_RS11320 and WM1_RS11315 | -
2-methylpropanoyl-coa[c]:enzyme N6-(dihydrolipoyl)lysine | dihydrolipoamide + isobutyryl-CoA(4-) <-> S-(2-Methylpropanoyl)-dihydrolipoamide + CoA | cytosol | 2.3.1.168 | WM1_RS11310 | -
3 methyl 2 oxopentanoate decarboxylase | 3-methyl-2-oxopentanoate + H+ + Thiamine diphosphate -> 2-Methyl-1-hydroxybutyl-TPP + CO2 | cytosol | 1.2.4.4 | WM1_RS11315 and WM1_RS11320 | -
4-methyl-2-oxopentanoate decarboxylase | 4-methyl-2-oxopentanoate + H+ + Thiamine diphosphate -> 3-Methyl-1-hydroxybutyl-TPP + CO2 | cytosol | 1.2.4.4 | WM1_RS11320 and WM1_RS11315 | -
LPAMMBT | 3-Methyl-1-hydroxybutyl-TPP + lipoamide <-> S-(3-Methylbutanoyl)-dihydrolipoamide + Thiamine diphosphate | cytosol | 1.2.4.4 | WM1_RS11320 and WM1_RS11315 | -
pyruvatethiamin diphosphate acetaldehydetransferase | H+ + Pyruvate + Thiamine diphosphate -> CO2 + Hydroxy ethyl Thiamin diphosphate | cytosol | 2.2.1.6 | WM1_RS09465 or (WM1_RS10180 and WM1_RS10175) | -
Lipoamide synthase | S-Acetyldihydrolipoamide + Thiamine diphosphate -> Hydroxy ethyl Thiamin diphosphate + lipoamide | cytosol | 1.2.4.1 | WM1_RS10180 and WM1_RS10175 | -
Isoleucine Transaminase | 2-Oxoglutarate + L-isoleucine <-> 3-methyl-2-oxopentanoate + L-glutamate | cytosol | 2.6.1.42 | 1169280.3.1513_18.peg | -
Leucine Transaminase | 2-Oxoglutarate + L-leucine <-> 4-methyl-2-oxopentanoate + L-glutamate | cytosol | 2.6.1.42, 2.6.1.6, 2.6.1.67 | 1169280.3.1513_18.peg | -
Valine Transaminase | 2-Oxoglutarate + L-valine <-> 3-methyl-2-oxobutanoate + L-glutamate | cytosol | 2.6.1.42, 2.6.1.6 | 1169280.3.1513_18.peg | -
methylmalonate-semialdehyde dehydrogenase | 2-methyl-3-oxopropanoate + CoA + NAD+ -> CO2 + NADH + Propanoyl-CoA | cytosol | 1.2.1.27 | WM1_RS13705 | -
methylmalonate-semialdehyde dehydrogenase (malonic semialdehyde) | CoA + 3-oxopropanoate + NAD+ -> Acetyl-CoA + CO2 + NADH | cytosol | 1.2.1.27 | WM1_RS13705 | -

Genes: WM1_RS11310, WM1_RS11315, WM1_RS11320, WM1_RS09465, WM1_RS10180, WM1_RS10175, 1169280.3.1513_18.peg, WM1_RS13705

Subsystem: Valine, leucine, and isoleucine metabolism